Transport reactions in Homo sapiens (part 17 of 22)
Subsystem of Generic genome-scale metabolic model of Homo sapiens (QuantitativeBiology/ai-hackathon-humangem), a genome-scale metabolic model of Homo sapiens. It holds 4018 reactions and 538 genes.

reaction | equation | compartment | EC | gene rule | PMID
MAR09997: Intracellular Transport of Acetyl-Lysine | Acetyl-L-Lysine [mitochondria] ⇌ Acetyl-L-Lysine [cytosol] | several | 3.1.1.4 | - | -
MAR09996: Transport of Acetyl-Lysine, Extracellular | Acetyl-L-Lysine [cytosol] ⇌ Acetyl-L-Lysine [extracellular] | several | 3.1.1.4 | - | -
MAR09998: Diffusion of N(2)-Acetyl-L-Ornithine | N-acetylornithine [cytosol] ⇌ N-acetylornithine [extracellular] | several | 3.1.1.4 | - | -
MAR09999: Intra-Cellular Transport of Acetyl-Threonine | Acetyl-Threonine [mitochondria] ⇌ Acetyl-Threonine [cytosol] | several | 3.1.1.4 | - | 24816252
MAR10000: Extracellular Transport of Acetyl-Threonine | Acetyl-Threonine [cytosol] ⇌ Acetyl-Threonine [extracellular] | several | 3.1.1.4 | - | 24816252
MAR10001: Transport of adipic acid, Diffusion | adipic acid [cytosol] ⇌ adipic acid [extracellular] | several | 3.1.1.4 | - | 20086080, 16829065, 19801636, 10446294
MAR10002: Secretion of 2-hydroxyadipic acid | 2-hydroxyadipic acid [cytosol] ⇌ 2-hydroxyadipic acid [extracellular] | several | 3.1.1.4 | - | -
MAR10003: Transport of Allantoin | allantoin [cytosol] ⇌ allantoin [extracellular] | several | 3.1.1.4 | - | -
MAR10004: Transport of S-Adenosyl-L-Methionine, Paracellular Transport | SAM [cytosol] ⇌ SAM [extracellular] | several | 3.1.1.4 | - | 15901349
MAR10005: Secretion of 19-Hydroxyandrost-4-Ene-3, 17-Dione | 19-Hydroxyandrost-4-Ene-3,17-Dione [cytosol] ⇌ 19-Hydroxyandrost-4-Ene-3,17-Dione [extracellular] | several | 3.1.2.2 | - | -
MAR10006: Transport of Biliverdin | biliverdin [cytosol] + Na+ [cytosol] ⇌ biliverdin [extracellular] + Na+ [extracellular] | several | 3.1.2.2 | - | -
MAR10007: (S)-2-Aminobutanoate | (S)-2-aminobutanoate [cytosol] ⇌ (S)-2-aminobutanoate [extracellular] | several | 3.1.2.2 | - | -
MAR10008: Transport of N-Acetylmethionine, Extracellular | Na+ [cytosol] + N-acetylmethionine [cytosol] ⇌ Na+ [extracellular] + N-acetylmethionine [extracellular] | several | 3.1.4.2 | SLC13A3 | 15337171, 21554324
MAR10009: Transport of N-Acetylmethionine, Intracellular | N-acetylmethionine [cytosol] ⇌ N-acetylmethionine [mitochondria] | several | 3.5.1.17 | - | 15337171, 21554324
MAR10012: Transport of Lithocholate, Intracellular | lithocholate [endoplasmic reticulum] ⇌ lithocholate [cytosol] | several | - | - | -
MAR10010: Transport of Lithocholate, Active Transport | ATP [cytosol] + H2O [cytosol] + lithocholate [cytosol] → ADP [cytosol] + H+ [cytosol] + lithocholate [extracellular] + Pi [cytosol] | several | 6.3.2.11 | ABCB11 or ABCC3 or ABCC11 | 19498215
MAR10011: Transport of Lithocholate, Sodium Symport | lithocholate [cytosol] + Na+ [cytosol] ⇌ lithocholate [extracellular] + Na+ [extracellular] | several | - | SLC10A1 | 19498215
MAR10013: Transport of Lithocholate, Intracellular | lithocholate [peroxisome] ⇌ lithocholate [cytosol] | several | - | - | -
MAR10014: Transport of Deoxycholate | 3alpha,12alpha-dihydroxy-5beta-cholanate [cytosol] + ATP [cytosol] + H2O [cytosol] → 3alpha,12alpha-dihydroxy-5beta-cholanate [extracellular] + ADP [cytosol] + H+ [cytosol] + Pi [cytosol] | several | - | ABCB11 or ABCC3 or ABCC11 | -
MAR10016: Transport of 13(S)-HPODE, Active | 13(S)-HPODE [cytosol] + ATP [cytosol] + H2O [cytosol] → 13(S)-HPODE [extracellular] + ADP [cytosol] + H+ [cytosol] + Pi [cytosol] | several | - | - | 9831619, 5555776, 23104810
MAR10017: Transport of 13(S)-HPODE, Diffusion | 13(S)-HPODE [cytosol] ⇌ 13(S)-HPODE [extracellular] | several | - | - | -
MAR10018: Transport of 5(S)-HETE, Active Transport | 5(S)-HETE [cytosol] + ATP [cytosol] + H2O [cytosol] → 5(S)-HETE [extracellular] + ADP [cytosol] + H+ [cytosol] + Pi [cytosol] | several | - | - | 9831619, 5555776, 23104810
MAR10019: Transport of 5(S)-HETE, Diffusion | 5(S)-HETE [cytosol] ⇌ 5(S)-HETE [extracellular] | several | - | - | -
MAR10020: Transport of Taurodeoxycholate | ATP [cytosol] + H2O [cytosol] + taurodeoxycholate [cytosol] → ADP [cytosol] + H+ [cytosol] + Pi [cytosol] + taurodeoxycholate [extracellular] | several | - | ABCB11 or ABCC3 or ABCC11 | -
MAR10023: transport of biomass (cytosol to extracellular) | biomass [cytosol] → biomass [extracellular] | several | - | - | -
MAR10032: Transport of Prostaglandin A2, Intracellular | prostaglandin A2 [mitochondria] ⇌ prostaglandin A2 [cytosol] | several | - | - | -
MAR10133: Transport of Prostaglandin A2, Intracellular | prostaglandin A2 [endoplasmic reticulum] ⇌ prostaglandin A2 [cytosol] | several | - | - | -
MAR10040: acyl-CoA pool transport (Cytosol to Peroxisome) | acyl-CoA pool [cytosol] ⇌ acyl-CoA pool [peroxisome] | several | - | - | -
MAR10042: TAG-chylomicron pool transport (Cytosol to Extracellular) | TAG-chylomicron pool [cytosol] → TAG-chylomicron pool [extracellular] | several | - | - | -
MAR10043: TAG-chylomicron pool transport (Cytosol to Lysosome) | TAG-chylomicron pool [cytosol] ⇌ TAG-chylomicron pool [lysosome] | several | - | - | -
MAR10044: 1,2-diacylglycerol-LD-PC pool transport(Cytosol to Golgi apparatus) | 1,2-diacylglycerol-LD-PC pool [cytosol] ⇌ 1,2-diacylglycerol-LD-PC pool [Golgi apparatus] | several | - | - | -
MAR10045: transport of 1,2-diacylglycerol-LD-PC pool (cytosol to nucleus) | 1,2-diacylglycerol-LD-PC pool [cytosol] ⇌ 1,2-diacylglycerol-LD-PC pool [nucleus] | several | - | - | 29937227, 32530796
MAR10046: 1,2-diacylglycerol-LD-PC pool transport(Cytosol to Extracellular) | 1,2-diacylglycerol-LD-PC pool [cytosol] → 1,2-diacylglycerol-LD-PC pool [extracellular] | several | - | - | -
MAR10048: transport of 1,2-diacylglycerol-LD-PI pool (cytosol to nucleus) | 1,2-diacylglycerol-LD-PI pool [cytosol] ⇌ 1,2-diacylglycerol-LD-PI pool [nucleus] | several | - | - | 29937227, 32530796
MAR10049: CDP-diacylglycerol-CL pool transport(Cytosol to Mitochondria) | CDP-diacylglycerol-CL pool [cytosol] ⇌ CDP-diacylglycerol-CL pool [mitochondria] | several | - | - | -
MAR10050: fatty acid-chylomicron pool transport(Cytosol to Extracellular) | fatty acid-chylomicron pool [cytosol] → fatty acid-chylomicron pool [extracellular] | several | - | - | -
MAR10051: fatty acid-VLDL pool transport(Cytosol to Extracellular) | fatty acid-VLDL pool [cytosol] → fatty acid-VLDL pool [extracellular] | several | - | - | -
MAR10053: phosphatidate-LD-PI pool transport(Cytosol to Mitochondria) | phosphatidate-LD-PI pool [cytosol] ⇌ phosphatidate-LD-PI pool [mitochondria] | several | - | - | -
MAR10054: phosphatidate-LD-PI pool transport(Cytosol to Endoplasmic reticulum) | phosphatidate-LD-PI pool [cytosol] ⇌ phosphatidate-LD-PI pool [endoplasmic reticulum] | several | - | - | -
MAR10055: phosphatidate-LD-PI pool transport (Cytosol to Golgi apparatus) | phosphatidate-LD-PI pool [cytosol] ⇌ phosphatidate-LD-PI pool [Golgi apparatus] | several | - | - | -
MAR10056: phosphatidate-LD-PS pool transport (Cytosol to Endoplasmic reticulum) | phosphatidate-LD-PS pool [cytosol] ⇌ phosphatidate-LD-PS pool [endoplasmic reticulum] | several | - | - | -
MAR10057: phosphatidate-LD-PS pool transport (Cytosol to Golgi apparatus) | phosphatidate-LD-PS pool [cytosol] ⇌ phosphatidate-LD-PS pool [Golgi apparatus] | several | - | - | -
MAR10058: protein transport (Cytosol to Endoplasmic reticulum) | [protein] [cytosol] ⇌ [protein] [endoplasmic reticulum] | several | - | - | -
MAR10059: N-formyl-L-glutamate transport (Cytosol to Extracellular) | N-formyl-L-glutamate [cytosol] → N-formyl-L-glutamate [extracellular] | several | - | - | -
MAR10073: transport of alpha-muricholic acid (cytosol to extracellular) | ATP [cytosol] + H2O [cytosol] + alpha-muricholic acid [cytosol] → ADP [cytosol] + H+ [cytosol] + Pi [cytosol] + alpha-muricholic acid [extracellular] | several | - | ABCB11 or ABCC3 | 2018466, 6861760
MAR10075: transport of beta-muricholic acid (cytosol to extracellular) | ATP [cytosol] + H2O [cytosol] + beta-muricholic acid [cytosol] → ADP [cytosol] + H+ [cytosol] + Pi [cytosol] + beta-muricholic acid [extracellular] | several | - | ABCB11 or ABCC3 | 2018466, 6861760
MAR10079: transport of tauro-alpha-muricholic acid (cytosol to extracellular) | ATP [cytosol] + H2O [cytosol] + tauro-alpha-muricholic acid [cytosol] → ADP [cytosol] + H+ [cytosol] + Pi [cytosol] + tauro-alpha-muricholic acid [extracellular] | several | - | ABCB11 or ABCC3 | 17404808, 19498215
MAR10100: transport of taurodehydrocholic acid (cytosol to extracellular) | ATP [cytosol] + H2O [cytosol] + taurodehydrocholic acid [cytosol] → ADP [cytosol] + H+ [cytosol] + Pi [cytosol] + taurodehydrocholic acid [extracellular] | several | - | ABCB11 or ABCC3 | 17404808, 19498215
MAR10102: transport of glycohyocholic acid (cytosol to extracellular) | ATP [cytosol] + H2O [cytosol] + glycohyocholic acid [cytosol] → ADP [cytosol] + H+ [cytosol] + Pi [cytosol] + glycohyocholic acid [extracellular] | several | - | ABCB11 or ABCC3 | 17404808, 19498215
MAR10104: transport of murideoxycholic acid (cytosol to extracellular) | ATP [cytosol] + H2O [cytosol] + murideoxycholic acid [cytosol] → ADP [cytosol] + H+ [cytosol] + Pi [cytosol] + murideoxycholic acid [extracellular] | several | - | ABCB11 or ABCC3 | 17404808, 19498215
MAR10109: transport of glycodehydrocholic acid (cytosol to extracellular) | ATP [cytosol] + H2O [cytosol] + glycodehydrocholic acid [cytosol] → ADP [cytosol] + H+ [cytosol] + Pi [cytosol] + glycodehydrocholic acid [extracellular] | several | - | ABCB11 or ABCC3 | 17404808, 19498215
MAR10115: transport of tauro-beta-muricholic acid (cytosol to extracellular) | ATP [cytosol] + H2O [cytosol] + tauro-beta-muricholic acid [cytosol] → ADP [cytosol] + H+ [cytosol] + Pi [cytosol] + tauro-beta-muricholic acid [extracellular] | several | - | ABCB11 or ABCC3 | 17404808, 19498215
MAR10117: transport of tauro-omega-muricholic acid (cytosol to extracellular) | ATP [cytosol] + H2O [cytosol] + tauro-omega-muricholic acid [cytosol] → ADP [cytosol] + H+ [cytosol] + Pi [cytosol] + tauro-omega-muricholic acid [extracellular] | several | - | ABCB11 or ABCC3 | 17404808, 19498215
MAR10126: transport of glycohyodeoxycholic acid (cytosol to extracellular) | ATP [cytosol] + H2O [cytosol] + glycohyodeoxycholic acid [cytosol] → ADP [cytosol] + H+ [cytosol] + Pi [cytosol] + glycohyodeoxycholic acid [extracellular] | several | - | ABCB11 or ABCC3 | 17404808, 19498215
MAR10136: Transport of Lipoxin A4, Proton Symport | H+ [cytosol] + lipoxin A4 [cytosol] ⇌ H+ [extracellular] + lipoxin A4 [extracellular] | several | - | - | 7810593
MAR10137: Transport of Lipoxin B4, Proton Symport | H+ [cytosol] + lipoxin B4 [cytosol] ⇌ H+ [extracellular] + lipoxin B4 [extracellular] | several | - | - | 7810593
MAR10140: Transport of Anandamide, Diffusion | anandamide [cytosol] ⇌ anandamide [extracellular] | several | - | - | 15979096, 15930521
MAR10141: Transport of 5, 6-EET, Active Transport | 5,6-EET [cytosol] + ATP [cytosol] + H2O [cytosol] → 5,6-EET [extracellular] + ADP [cytosol] + H+ [cytosol] + Pi [cytosol] | several | - | - | 9831619, 5555776, 23104810
MAR10142: Transport of 5, 6-EET, Diffusion | 5,6-EET [cytosol] ⇌ 5,6-EET [extracellular] | several | - | - | -
MAR10143: Transport of 8, 9-EET, Diffusion | 8,9-EET [cytosol] ⇌ 8,9-EET [extracellular] | several | - | - | -
MAR10144: Transport of 8, 9-EET, Active Transport | 8,9-EET [cytosol] + ATP [cytosol] + H2O [cytosol] → 8,9-EET [extracellular] + ADP [cytosol] + H+ [cytosol] + Pi [cytosol] | several | - | - | 9831619, 5555776, 23104810
MAR10148: Transport of 9 (10)-Epome, Active Transport | 9(10)-EpOME [cytosol] + ATP [cytosol] + H2O [cytosol] → 9(10)-EpOME [extracellular] + ADP [cytosol] + H+ [cytosol] + Pi [cytosol] | several | - | - | 9831619, 5555776, 23104810
MAR10149: Transport of 9 (10)-Epome, Diffusion | 9(10)-EpOME [cytosol] ⇌ 9(10)-EpOME [extracellular] | several | - | - | -
MAR10150: Transport of 12 (13)-Epome, FATP | 12(13)-EpOME [cytosol] + ATP [cytosol] + H2O [cytosol] → 12(13)-EpOME [extracellular] + ADP [cytosol] + H+ [cytosol] + Pi [cytosol] | several | - | - | 9831619, 5555776, 23104810
MAR10151: Transport of 12 (13)-Epome, Diffusion | 12(13)-EpOME [cytosol] ⇌ 12(13)-EpOME [extracellular] | several | - | - | -
MAR10153: Transport of 6-Oxo-Prostaglandin F1Alpha, Intracellular | 6-oxo-prostaglandin F1alpha [endoplasmic reticulum] ⇌ 6-oxo-prostaglandin F1alpha [cytosol] | several | - | - | -
MAR10155: transport of 5beta-cholestane-3alpha,7alpha,12alpha,2... (cytosol to extracellular) | 5beta-cholestane-3alpha,7alpha,12alpha,24s,25-pentol [cytosol] + ATP [cytosol] + H2O [cytosol] → 5beta-cholestane-3alpha,7alpha,12alpha,24s,25-pentol [extracellular] + ADP [cytosol] + H+ [cytosol] + Pi [cytosol] | several | - | ABCB11 or ABCC3 | -
MAR10157: Active Transport of 8-Dehydrocholesterol | ATP [cytosol] + H2O [cytosol] + 8-Dehydrocholesterol [cytosol] → ADP [cytosol] + H+ [cytosol] + Pi [cytosol] + 8-Dehydrocholesterol [extracellular] | several | - | - | -
MAR10158: Transport of 8-Dehydrocholesterol, Diffusion | 8-Dehydrocholesterol [cytosol] ⇌ 8-Dehydrocholesterol [extracellular] | several | - | - | -
MAR10159: Transport of Acetyl-Alanine | N-acetyl-L-alanine [cytosol] ⇌ N-acetyl-L-alanine [extracellular] | several | - | - | -
MAR10160: Transport of N-Acetyl-L-Asparagine | N-acetyl-L-asparagine [cytosol] ⇌ N-acetyl-L-asparagine [extracellular] | several | - | - | -
MAR10163: Transport of 6-Trans-Leukotriene B4, Active Transport | 6-trans-LTB4 [cytosol] + ATP [cytosol] + H2O [cytosol] → 6-trans-LTB4 [extracellular] + ADP [cytosol] + H+ [cytosol] + Pi [cytosol] | several | - | - | 7966417
MAR10169: Transport of Androsterone Sulfate | androsterone sulfate [cytosol] ⇌ androsterone sulfate [extracellular] | several | - | - | 20649839, 16317684
MAR10170: Transport of 5, 12, 20-Trihete, Active Transport | 5,12,20-TriHETE [cytosol] + ATP [cytosol] + H2O [cytosol] → 5,12,20-TriHETE [extracellular] + ADP [cytosol] + H+ [cytosol] + Pi [cytosol] | several | - | - | 7966417
MAR10172: Transport of Leukotriene B5, Active Transport | ATP [cytosol] + H2O [cytosol] + leukotriene B5 [cytosol] → ADP [cytosol] + H+ [cytosol] + leukotriene B5 [extracellular] + Pi [cytosol] | several | - | - | 7966417
MAR10175: Intracellular Transport of Cortisone | cortisone [endoplasmic reticulum] ⇌ cortisone [cytosol] | several | - | - | 20649839, 16317684
MAR10174: Extracellular Transport of Cortisone | cortisone [cytosol] ⇌ cortisone [extracellular] | several | - | - | 20649839, 16317684
MAR10176: Transport of dodecanedioic acid by FATP | ATP [cytosol] + H2O [cytosol] + dodecanedioic acid [cytosol] → ADP [cytosol] + H+ [cytosol] + Pi [cytosol] + dodecanedioic acid [extracellular] | several | - | - | 24653705, 9831619, 5555776, 23104810
MAR10177: Transport of dodecanedioic acid by Diffusion | dodecanedioic acid [cytosol] ⇌ dodecanedioic acid [extracellular] | several | - | - | -
MAR10355: Transport of N-Formimidoyl-L-Glutamate | N-formimino-L-glutamate [cytosol] ⇌ N-formimino-L-glutamate [extracellular] | several | - | - | -
MAR10356: Transport of Galactitol | galactitol [cytosol] ⇌ galactitol [extracellular] | several | - | - | -
MAR10359: Transport of Glycerol-2-Phosphate | 2 H+ [cytosol] + Glycerol 2-Phosphate [cytosol] ⇌ 2 H+ [extracellular] + Glycerol 2-Phosphate [extracellular] | several | - | - | -
MAR10368: Transport of Hexadecanediocacid by FATP | ATP [cytosol] + H2O [cytosol] + Hexadecanediocacid [cytosol] → ADP [cytosol] + H+ [cytosol] + Pi [cytosol] + Hexadecanediocacid [extracellular] | several | - | - | 24653705, 9831619, 5555776, 23104810
MAR10369: Transport of Hexadecanediocacid by Diffusion | Hexadecanediocacid [cytosol] ⇌ Hexadecanediocacid [extracellular] | several | - | - | 10331655, 11478366
MAR10370: Transport of Homogentisate | homogentisate [cytosol] ⇌ homogentisate [extracellular] | several | - | - | -
MAR10372: Transport of Homocitrulline | Homocitrulline [cytosol] ⇌ Homocitrulline [extracellular] | several | - | - | -
MAR10373: transport of 3-(3-Hydroxy-Phenyl)Propionate (cytosol to extracellular) | H+ [extracellular] + 3-(3-Hydroxy-Phenyl)Propionate [extracellular] ⇌ H+ [cytosol] + 3-(3-Hydroxy-Phenyl)Propionate [cytosol] | several | - | - | 15479001, 12663291, 12739169
MAR10376: Transport of Hexanoate, Peroxisome | hexanoyl-CoA [peroxisome] ⇌ hexanoyl-CoA [cytosol] | several | - | - | -
MAR00169: transport of hexanoyl-CoA (cytosol to mitochondria) | hexanoyl-CoA [cytosol] ⇌ hexanoyl-CoA [mitochondria] | several | - | DBI | -
MAR10375: Transport of Hexanoate, Cytosol | hexanoyl-CoA [cytosol] ⇌ hexanoyl-CoA [extracellular] | several | - | - | -
MAR10380: Transport of W-Carboxy Leukotriene B4, Active Transport | 20-COOH-LTB4 [cytosol] + ATP [cytosol] + H2O [cytosol] → 20-COOH-LTB4 [extracellular] + ADP [cytosol] + H+ [cytosol] + Pi [cytosol] | several | - | - | 7966417
MAR10382: Transport of W-Hydroxyl Leukotriene B4, Intracellular Transport | 20-OH-LTB4 [endoplasmic reticulum] + ATP [endoplasmic reticulum] + H2O [endoplasmic reticulum] → 20-OH-LTB4 [cytosol] + ADP [endoplasmic reticulum] + H+ [endoplasmic reticulum] + Pi [endoplasmic reticulum] | several | - | - | 7966417
MAR10381: Transport of W-Hydroxyl Leukotriene B4, Active Transport | 20-OH-LTB4 [cytosol] + ATP [cytosol] + H2O [cytosol] → 20-OH-LTB4 [extracellular] + ADP [cytosol] + H+ [cytosol] + Pi [cytosol] | several | - | - | 7966417
MAR10384: Transport of L-Pipecolic Acid by Sodium Symport, Extracellular | L-pipecolate [cytosol] + Na+ [cytosol] ⇌ L-pipecolate [extracellular] + Na+ [extracellular] | several | - | - | 7464982
MAR10385: Transport of L-Pipecolic Acid by Sodium Symport, Intracellular | L-pipecolate [cytosol] + Na+ [cytosol] ⇌ L-pipecolate [peroxisome] + Na+ [peroxisome] | several | - | - | 7464982
MAR10386: Transport of Lathosterol, Energy Dependant | ATP [cytosol] + H2O [cytosol] + lathosterol [cytosol] → ADP [cytosol] + H+ [cytosol] + lathosterol [extracellular] + Pi [cytosol] | several | - | - | -
MAR10387: Transport of Lathosterol, Diffusion | lathosterol [cytosol] ⇌ lathosterol [extracellular] | several | - | - | -
MAR10388: Transport of (R)-Mevalonate | (R)-mevalonate [cytosol] ⇌ (R)-mevalonate [extracellular] | several | - | - | 3643925
MAR10389: Transport of Myo-Inositol 1-Phosphate, Proton Symport | H+ [extracellular] + inositol-1-phosphate [extracellular] ⇌ H+ [cytosol] + inositol-1-phosphate [cytosol] | several | - | - | 8145081
MAR08842: transport of inositol-1-phosphate (cytosol to nucleus) | inositol-1-phosphate [cytosol] ⇌ inositol-1-phosphate [nucleus] | several | - | - | -
MAR10391: Transport of N- (Omega)-Hydroxyarginine, Diffusion | N-(omega)-hydroxyarginine [cytosol] ⇌ N-(omega)-hydroxyarginine [extracellular] | several | - | - | -
MAR10393: Transport of Phenylacetate by Diffusion | phenylacetate [cytosol] ⇌ phenylacetate [extracellular] | several | - | - | -
MAR10394: Transport of Erythro-5-Hydroxy-L-Lysinium, Diffusion | L-hydroxylysine [cytosol] ⇌ L-hydroxylysine [extracellular] | several | - | - | -
MAR10396: Transport of O-Phospho-L-Serine, Diffusion | 3-phosphoserine [cytosol] ⇌ 3-phosphoserine [extracellular] | several | - | - | -
MAR10397: Transport of L-Saccharopinate, Intracellular | saccharopine [cytosol] ⇌ saccharopine [mitochondria] | several | - | - | -
MAR10398: Transport of L-Saccharopinate, Extracellular | saccharopine [cytosol] ⇌ saccharopine [extracellular] | several | - | - | -
MAR10399: Transport of Sebacic Acid by Diffusion | sebacic acid [cytosol] ⇌ sebacic acid [extracellular] | several | - | - | 20086080, 16829065, 19801636, 10446294
MAR10400: Transport of suberic acid by Diffusion | suberic acid [cytosol] ⇌ suberic acid [extracellular] | several | - | - | 20086080, 16829065, 19801636, 10446294
MAR10401: Transport of Cis-5, 8-Tetradecadienoic Acid, Active Transport | ATP [cytosol] + H2O [cytosol] + cia-5,8, tetradecadienoic acid [cytosol] → ADP [cytosol] + H+ [cytosol] + Pi [cytosol] + cia-5,8, tetradecadienoic acid [extracellular] | several | - | - | 24653705, 9831619, 5555776, 23104810
MAR10402: Transport of Cis-5, 8-Tetradecadienoic Acid, Diffusion | cia-5,8, tetradecadienoic acid [cytosol] ⇌ cia-5,8, tetradecadienoic acid [extracellular] | several | - | - | -
MAR10404: Transport of L-Threonate by Active Transport | ATP [cytosol] + H2O [cytosol] + threonate [cytosol] → ADP [cytosol] + H+ [cytosol] + Pi [cytosol] + threonate [extracellular] | several | - | - | 10420182
MAR10408: Transport of Urocanate | urocanate [cytosol] ⇌ urocanate [extracellular] | several | - | - | -
MAR10411: Transport of W-Hydroxyl Arachidonic Acid, Intracellular | 20-HETE [endoplasmic reticulum] + ATP [endoplasmic reticulum] + H2O [endoplasmic reticulum] → 20-HETE [cytosol] + ADP [endoplasmic reticulum] + H+ [endoplasmic reticulum] + Pi [endoplasmic reticulum] | several | - | - | 24653705, 9831619, 5555776, 23104810
MAR10413: Transport of Acetyl Isoleucine, Intracellular | Acetyl Isoleucine (Chemspider Id: 9964364) [mitochondria] ⇌ Acetyl Isoleucine (Chemspider Id: 9964364) [cytosol] | several | - | - | -
MAR10414: Transport of Acetyl Isoleucine, Extracellular | Acetyl Isoleucine (Chemspider Id: 9964364) [cytosol] ⇌ Acetyl Isoleucine (Chemspider Id: 9964364) [extracellular] | several | - | - | -
MAR10417: Transport of Acetyl Leucine, Intracellular | N-Acetylleucine [mitochondria] ⇌ N-Acetylleucine [cytosol] | several | - | - | -
MAR10418: Transport of Acetyl Leucine, Extracellular | N-Acetylleucine [cytosol] ⇌ N-Acetylleucine [extracellular] | several | - | - | -
MAR10420: Transport of Acetyl Homoserine, Intracellular | Acetylhomoserine [mitochondria] ⇌ Acetylhomoserine [cytosol] | several | - | - | -
MAR10421: Transport of Acetyl Homoserine, Extracellular | Acetylhomoserine [cytosol] ⇌ Acetylhomoserine [extracellular] | several | - | - | -
MAR10425: Transport of Estriol | ATP [cytosol] + estriol [cytosol] + H2O [cytosol] → ADP [cytosol] + estriol [extracellular] + H+ [cytosol] + Pi [cytosol] | several | - | - | 19489700
MAR10456: Intracellular Transport of lysophosphatidic acid | lysophosphatidic acid [peroxisome] ⇌ lysophosphatidic acid [cytosol] | several | - | - | -
MAR10463: Indole Uptake into the Liver | Indole [extracellular] → Indole [cytosol] | several | - | - | 21343587
MAR10465: P-Cresol Uptake into the Liver | P-Cresol [extracellular] → P-Cresol [cytosol] | several | - | - | 21343587
MAR10466: Secretion of P-Cresol Sulfate | P-Cresol Sulfate [cytosol] ⇌ P-Cresol Sulfate [extracellular] | several | - | - | 21343587
MAR10468: 3-hydroxycinnamic acid Uptake | 3-hydroxycinnamic acid [extracellular] ⇌ 3-hydroxycinnamic acid [cytosol] | several | - | - | 12904817, 12663291
MAR10480: Transport of Metanephrine | L-metanephrine [extracellular] ⇌ L-metanephrine [cytosol] | several | - | - | 24870542
MAR10481: Transport of Trehalose, Reversible | trehalose [extracellular] ⇌ trehalose [cytosol] | several | - | - | 12065209
MAR10482: Transport of 16Alpha-Hydroxyestrone | 16alpha-hydroxyestrone [cytosol] ⇌ 16alpha-hydroxyestrone [extracellular] | several | - | - | 24870542
MAR10484: Transport of Maltotetraose, Reversible | maltotetraose [extracellular] ⇌ maltotetraose [cytosol] | several | - | - | 24870542
MAR10488: Transport of 6,7-Dihydrobiopterin | dihydrobiopterin [cytosol] ⇌ dihydrobiopterin [extracellular] | several | - | - | 24870542
MAR10739: Transport of AlaArgCys, Extracellular | H+ [extracellular] + Alanyl-Arginyl-Cysteine [extracellular] ⇌ H+ [cytosol] + Alanyl-Arginyl-Cysteine [cytosol] | several | - | SLC15A1 or SLC15A2 | -
MAR10740: Transport of AlaArgGly, Extracellular | H+ [extracellular] + Alanyl-Arginyl-Glycine [extracellular] ⇌ H+ [cytosol] + Alanyl-Arginyl-Glycine [cytosol] | several | - | SLC15A1 or SLC15A2 | -
MAR10741: Transport of AlaAsnLeu, Extracellular | H+ [extracellular] + Alanyl-Asparaginyl-Leucine [extracellular] ⇌ H+ [cytosol] + Alanyl-Asparaginyl-Leucine [cytosol] | several | - | SLC15A1 or SLC15A2 | -
MAR10742: Transport of AlaGlyLys, Extracellular | H+ [extracellular] + Alanyl-Glycyl-Lysine [extracellular] ⇌ H+ [cytosol] + Alanyl-Glycyl-Lysine [cytosol] | several | - | SLC15A1 or SLC15A2 | -
MAR10743: Transport of AlaHisAla, Extracellular | H+ [extracellular] + Alanyl-Histidyl-Alanine [extracellular] ⇌ H+ [cytosol] + Alanyl-Histidyl-Alanine [cytosol] | several | - | SLC15A1 or SLC15A2 | -
MAR10744: Transport of AlaLysThr, Extracellular | H+ [extracellular] + Alanyl-Lysine-Threonine [extracellular] ⇌ H+ [cytosol] + Alanyl-Lysine-Threonine [cytosol] | several | - | SLC15A1 or SLC15A2 | -
MAR10745: Transport of ArgAlaAla, Extracellular | H+ [extracellular] + Arginyl-Alanyl-Alanine [extracellular] ⇌ H+ [cytosol] + Arginyl-Alanyl-Alanine [cytosol] | several | - | SLC15A1 or SLC15A2 | -
MAR10746: Transport of ArgAlaPhe, Extracellular | H+ [extracellular] + Arginyl-Alanine-Phenylalanine [extracellular] ⇌ H+ [cytosol] + Arginyl-Alanine-Phenylalanine [cytosol] | several | - | SLC15A1 or SLC15A2 | -
MAR10747: Transport of ArgAlaThr, Extracellular | H+ [extracellular] + Arginyl-Alanyl-Threonine [extracellular] ⇌ H+ [cytosol] + Arginyl-Alanyl-Threonine [cytosol] | several | - | SLC15A1 or SLC15A2 | -
MAR10748: Transport of ArgArg, Extracellular | H+ [extracellular] + Arginyl-Arginine [extracellular] ⇌ H+ [cytosol] + Arginyl-Arginine [cytosol] | several | - | SLC15A1 or SLC15A2 | -
MAR10749: Transport of ArgArgLys, Extracellular | H+ [extracellular] + Arginyl-Arginyl-Lysine [extracellular] ⇌ H+ [cytosol] + Arginyl-Arginyl-Lysine [cytosol] | several | - | SLC15A1 or SLC15A2 | -
MAR10750: Transport of ArgArgMet, Extracellular | H+ [extracellular] + Arginyl-Arginyl-Metheonine [extracellular] ⇌ H+ [cytosol] + Arginyl-Arginyl-Metheonine [cytosol] | several | - | SLC15A1 or SLC15A2 | -
MAR10751: Transport of ArgCysGly, Extracellular | H+ [extracellular] + Arginyl-Cystinyl-Glycine [extracellular] ⇌ H+ [cytosol] + Arginyl-Cystinyl-Glycine [cytosol] | several | - | SLC15A1 or SLC15A2 | -
MAR10752: Transport of ArgCysSer, Extracellular | H+ [extracellular] + Arginyl-Cystinyl-Serine [extracellular] ⇌ H+ [cytosol] + Arginyl-Cystinyl-Serine [cytosol] | several | - | SLC15A1 or SLC15A2 | -
MAR10753: Transport of ArgGluGlu, Extracellular | H+ [extracellular] + Arginyl-Glutamyl-Glutamate [extracellular] ⇌ H+ [cytosol] + Arginyl-Glutamyl-Glutamate [cytosol] | several | - | SLC15A1 or SLC15A2 | -
MAR10754: Transport of ArgGluPro, Extracellular | H+ [extracellular] + Arginyl-Glutamyl-Proline [extracellular] ⇌ H+ [cytosol] + Arginyl-Glutamyl-Proline [cytosol] | several | - | SLC15A1 or SLC15A2 | -
MAR10755: Transport of ArgGlyGly, Extracellular | H+ [extracellular] + Arginyl-Glycyl-Glycine [extracellular] ⇌ H+ [cytosol] + Arginyl-Glycyl-Glycine [cytosol] | several | - | SLC15A1 or SLC15A2 | -
MAR10756: Transport of ArgHisThr, Extracellular | H+ [extracellular] + Arginyl-Histidyl-Threonine [extracellular] ⇌ H+ [cytosol] + Arginyl-Histidyl-Threonine [cytosol] | several | - | SLC15A1 or SLC15A2 | -
MAR10757: Transport of ArgLeuPhe, Extracellular | H+ [extracellular] + Arginyl-Leucyl-Phenylalanine [extracellular] ⇌ H+ [cytosol] + Arginyl-Leucyl-Phenylalanine [cytosol] | several | - | SLC15A1 or SLC15A2 | -
MAR10758: Transport of ArgLysAsp, Extracellular | H+ [extracellular] + Arginyl-Lysyl-Aspartate [extracellular] ⇌ H+ [cytosol] + Arginyl-Lysyl-Aspartate [cytosol] | several | - | SLC15A1 or SLC15A2 | -
MAR10759: Transport of ArgPheArg, Extracellular | H+ [extracellular] + Arginyl-Phenylalanine-Arginine [extracellular] ⇌ H+ [cytosol] + Arginyl-Phenylalanine-Arginine [cytosol] | several | - | SLC15A1 or SLC15A2 | -
MAR10760: Transport of ArgProMet, Extracellular | H+ [extracellular] + Arginyl-Prolyl-Methionine [extracellular] ⇌ H+ [cytosol] + Arginyl-Prolyl-Methionine [cytosol] | several | - | SLC15A1 or SLC15A2 | -
MAR10761: Transport of ArgProThr, Extracellular | H+ [extracellular] + Arginyl-Prolyl-Threonine [extracellular] ⇌ H+ [cytosol] + Arginyl-Prolyl-Threonine [cytosol] | several | - | SLC15A1 or SLC15A2 | -
MAR10762: Transport of ArgSerSer, Extracellular | H+ [extracellular] + Arginyl-Seryl-Serine [extracellular] ⇌ H+ [cytosol] + Arginyl-Seryl-Serine [cytosol] | several | - | SLC15A1 or SLC15A2 | -
MAR10763: Transport of ArgTyrVal, Extracellular | H+ [extracellular] + Arginyl-Tyrosyl-Valine [extracellular] ⇌ H+ [cytosol] + Arginyl-Tyrosyl-Valine [cytosol] | several | - | SLC15A1 or SLC15A2 | -
MAR10764: Transport of ArgValCys, Extracellular | H+ [extracellular] + Arginyl-Valyl-Cysteine [extracellular] ⇌ H+ [cytosol] + Arginyl-Valyl-Cysteine [cytosol] | several | - | SLC15A1 or SLC15A2 | -
MAR10765: Transport of ArgValTrp, Extracellular | H+ [extracellular] + Arginyl-Valyl-Tryptophan [extracellular] ⇌ H+ [cytosol] + Arginyl-Valyl-Tryptophan [cytosol] | several | - | SLC15A1 or SLC15A2 | -
MAR10766: Transport of AsnAsnArg, Extracellular | H+ [extracellular] + Asparaginyl-Asparaginyl-Arginine [extracellular] ⇌ H+ [cytosol] + Asparaginyl-Asparaginyl-Arginine [cytosol] | several | - | SLC15A1 or SLC15A2 | -
MAR10767: Transport of AsnCysCys, Extracellular | H+ [extracellular] + Asparaginyl-Cysteinyl-Cysteine [extracellular] ⇌ H+ [cytosol] + Asparaginyl-Cysteinyl-Cysteine [cytosol] | several | - | SLC15A1 or SLC15A2 | -
MAR10768: Transport of AsnMetPro, Extracellular | H+ [extracellular] + Asparaginyl-Methionyl-Proline [extracellular] ⇌ H+ [cytosol] + Asparaginyl-Methionyl-Proline [cytosol] | several | - | SLC15A1 or SLC15A2 | -
MAR10769: Transport of AsnPheAsp, Extracellular | H+ [extracellular] + Asparaginyl-Phenylalanyl-Aspartate [extracellular] ⇌ H+ [cytosol] + Asparaginyl-Phenylalanyl-Aspartate [cytosol] | several | - | SLC15A1 or SLC15A2 | -
MAR10770: Transport of AsnPheCys, Extracellular | H+ [extracellular] + Asparaginyl-Phenylalanyl-Cysteine [extracellular] ⇌ H+ [cytosol] + Asparaginyl-Phenylalanyl-Cysteine [cytosol] | several | - | SLC15A1 or SLC15A2 | -
MAR10771: Transport of AsnTyrGly, Extracellular | H+ [extracellular] + Asparaginyl-Tyrosyl-Glycine [extracellular] ⇌ H+ [cytosol] + Asparaginyl-Tyrosyl-Glycine [cytosol] | several | - | SLC15A1 or SLC15A2 | -
MAR10772: Transport of AsnTyrPhe, Extracellular | H+ [extracellular] + Asparaginyl-Tyrosyl-Phenylalanine [extracellular] ⇌ H+ [cytosol] + Asparaginyl-Tyrosyl-Phenylalanine [cytosol] | several | - | SLC15A1 or SLC15A2 | -
MAR10773: Transport of AsnTyrThr, Extracellular | H+ [extracellular] + Asparaginyl-Tyrosyl-Threonine [extracellular] ⇌ H+ [cytosol] + Asparaginyl-Tyrosyl-Threonine [cytosol] | several | - | SLC15A1 or SLC15A2 | -
MAR10774: Transport of AspAlaArg, Extracellular | H+ [extracellular] + Aspartyl-Alanyl-Arginine [extracellular] ⇌ H+ [cytosol] + Aspartyl-Alanyl-Arginine [cytosol] | several | - | SLC15A1 or SLC15A2 | -
MAR10775: Transport of AspAsnGlu, Extracellular | H+ [extracellular] + Aspartyl-Asparaginyl-Glutamate [extracellular] ⇌ H+ [cytosol] + Aspartyl-Asparaginyl-Glutamate [cytosol] | several | - | SLC15A1 or SLC15A2 | -
MAR10776: Transport of AspGlu, Extracellular | H+ [extracellular] + Aspartyl-Glutamate [extracellular] ⇌ H+ [cytosol] + Aspartyl-Glutamate [cytosol] | several | - | SLC15A1 or SLC15A2 | -
MAR10777: Transport of AspGluPro, Extracellular | H+ [extracellular] + Aspartyl-Glutamyl-Proline [extracellular] ⇌ H+ [cytosol] + Aspartyl-Glutamyl-Proline [cytosol] | several | - | SLC15A1 or SLC15A2 | -
MAR10778: Transport of AspGluTrp, Extracellular | H+ [extracellular] + Aspartyl-Glutamyl-Tryptophan [extracellular] ⇌ H+ [cytosol] + Aspartyl-Glutamyl-Tryptophan [cytosol] | several | - | SLC15A1 or SLC15A2 | -
MAR10779: Transport of AspHisCys, Extracellular | H+ [extracellular] + Aspartyl-Histidyl-Cysteine [extracellular] ⇌ H+ [cytosol] + Aspartyl-Histidyl-Cysteine [cytosol] | several | - | SLC15A1 or SLC15A2 | -
MAR10780: Transport of AspHisPro, Extracellular | H+ [extracellular] + Aspartyl-Histidyl-Proline [extracellular] ⇌ H+ [cytosol] + Aspartyl-Histidyl-Proline [cytosol] | several | - | SLC15A1 or SLC15A2 | -
MAR10781: Transport of AspLysGlu, Extracellular | H+ [extracellular] + Aspartyl-Lysyl-Glutamate [extracellular] ⇌ H+ [cytosol] + Aspartyl-Lysyl-Glutamate [cytosol] | several | - | SLC15A1 or SLC15A2 | -
MAR10782: Transport of AspLysHis, Extracellular | H+ [extracellular] + Aspartyl-Lysyl-Histidine [extracellular] ⇌ H+ [cytosol] + Aspartyl-Lysyl-Histidine [cytosol] | several | - | SLC15A1 or SLC15A2 | -
MAR10783: Transport of AspMetAsp, Extracellular | H+ [extracellular] + Aspartyl-Methionyl-Aspartate [extracellular] ⇌ H+ [cytosol] + Aspartyl-Methionyl-Aspartate [cytosol] | several | - | SLC15A1 or SLC15A2 | -
MAR10784: Transport of AspProLys, Extracellular | H+ [extracellular] + Aspartyl-Prolyl-Lysine [extracellular] ⇌ H+ [cytosol] + Aspartyl-Prolyl-Lysine [cytosol] | several | - | SLC15A1 or SLC15A2 | -
MAR10785: Transport of AspValAsn, Extracellular | H+ [extracellular] + Aspartyl-Valyl-Asparagine [extracellular] ⇌ H+ [cytosol] + Aspartyl-Valyl-Asparagine [cytosol] | several | - | SLC15A1 or SLC15A2 | -
MAR10786: Transport of CysAsnMet, Extracellular | H+ [extracellular] + Cystyl-Asparaginyl-Methionine [extracellular] ⇌ H+ [cytosol] + Cystyl-Asparaginyl-Methionine [cytosol] | several | - | SLC15A1 or SLC15A2 | -
MAR10787: Transport of CysAspPhe, Extracellular | H+ [extracellular] + Cystyl-Aspartyl-Phenylalanine [extracellular] ⇌ H+ [cytosol] + Cystyl-Aspartyl-Phenylalanine [cytosol] | several | - | SLC15A1 or SLC15A2 | -
MAR10788: Transport of CysCys, Extracellular | H+ [extracellular] + Cystyl-Cysteine [extracellular] ⇌ H+ [cytosol] + Cystyl-Cysteine [cytosol] | several | - | SLC15A1 or SLC15A2 | -
MAR10789: Transport of CysGlnMet, Extracellular | H+ [extracellular] + Cystyl-Glutaminyl-Methionine [extracellular] ⇌ H+ [cytosol] + Cystyl-Glutaminyl-Methionine [cytosol] | several | - | SLC15A1 or SLC15A2 | -
MAR10790: Transport of CysGluHis, Extracellular | H+ [extracellular] + Cystyl-Glutamyl-Histidine [extracellular] ⇌ H+ [cytosol] + Cystyl-Glutamyl-Histidine [cytosol] | several | - | SLC15A1 or SLC15A2 | -
MAR10791: Transport of CysGluTrp, Extracellular | H+ [extracellular] + Cystyl-Glutamyl-Tryptophan [extracellular] ⇌ H+ [cytosol] + Cystyl-Glutamyl-Tryptophan [cytosol] | several | - | SLC15A1 or SLC15A2 | -
MAR10792: Transport of CysLeuThr, Extracellular | H+ [extracellular] + Cystyl-Leucyl-Threonine [extracellular] ⇌ H+ [cytosol] + Cystyl-Leucyl-Threonine [cytosol] | several | - | SLC15A1 or SLC15A2 | -
MAR10793: Transport of CysSerMet, Extracellular | H+ [extracellular] + Cystyl-Seryl-Methionine [extracellular] ⇌ H+ [cytosol] + Cystyl-Seryl-Methionine [cytosol] | several | - | SLC15A1 or SLC15A2 | -
MAR10794: Transport of CysTyrAsn, Extracellular | H+ [extracellular] + Cystyl-Tyrosyl-Asparagine [extracellular] ⇌ H+ [cytosol] + Cystyl-Tyrosyl-Asparagine [cytosol] | several | - | SLC15A1 or SLC15A2 | -
MAR10795: Transport of GlnAsnGln, Extracellular | H+ [extracellular] + Glutaminyl-Asparaginyl-Glutamine [extracellular] ⇌ H+ [cytosol] + Glutaminyl-Asparaginyl-Glutamine [cytosol] | several | - | SLC15A1 or SLC15A2 | -
MAR10796: Transport of GlnHisHis, Extracellular | H+ [extracellular] + Glutaminyl-Histidyl-Histidine [extracellular] ⇌ H+ [cytosol] + Glutaminyl-Histidyl-Histidine [cytosol] | several | - | SLC15A1 or SLC15A2 | -
MAR10797: Transport of GlnHisLys, Extracellular | H+ [extracellular] + Glutaminyl-Histidyl-Lysine [extracellular] ⇌ H+ [cytosol] + Glutaminyl-Histidyl-Lysine [cytosol] | several | - | SLC15A1 or SLC15A2 | -
MAR10798: Transport of GlnLysLys, Extracellular | H+ [extracellular] + Glutaminyl-Lysyl-Lysine [extracellular] ⇌ H+ [cytosol] + Glutaminyl-Lysyl-Lysine [cytosol] | several | - | SLC15A1 or SLC15A2 | -
MAR10799: Transport of GlnLysTrp, Extracellular | H+ [extracellular] + Glutaminyl-Lysyl-Tryptophan [extracellular] ⇌ H+ [cytosol] + Glutaminyl-Lysyl-Tryptophan [cytosol] | several | - | SLC15A1 or SLC15A2 | -
MAR10800: Transport of GlnProGlu, Extracellular | H+ [extracellular] + Glutaminyl-Prolyl-Glutamate [extracellular] ⇌ H+ [cytosol] + Glutaminyl-Prolyl-Glutamate [cytosol] | several | - | SLC15A1 or SLC15A2 | -
MAR10801: Transport of GlnTrpGlu, Extracellular | H+ [extracellular] + Glutaminyl-Tryptophanyl-Glutamate [extracellular] ⇌ H+ [cytosol] + Glutaminyl-Tryptophanyl-Glutamate [cytosol] | several | - | SLC15A1 or SLC15A2 | -
MAR10802: Transport of GlnTyrLeu, Extracellular | H+ [extracellular] + Glutaminyl-Tyrosyl-Leucine [extracellular] ⇌ H+ [cytosol] + Glutaminyl-Tyrosyl-Leucine [cytosol] | several | - | SLC15A1 or SLC15A2 | -
MAR10803: Transport of GluArgLeu, Extracellular | H+ [extracellular] + Glutamyl-Arginyl-Leucine [extracellular] ⇌ H+ [cytosol] + Glutamyl-Arginyl-Leucine [cytosol] | several | - | SLC15A1 or SLC15A2 | -
MAR10804: Transport of GluAsnLeu, Extracellular | H+ [extracellular] + Glutamyl-Asparaginyl-Leucine [extracellular] ⇌ H+ [cytosol] + Glutamyl-Asparaginyl-Leucine [cytosol] | several | - | SLC15A1 or SLC15A2 | -
MAR10805: Transport of GluGlu, Extracellular | H+ [extracellular] + Glutamyl-Glutamate [extracellular] ⇌ H+ [cytosol] + Glutamyl-Glutamate [cytosol] | several | - | SLC15A1 or SLC15A2 | -
MAR10806: Transport of GluIleLys, Extracellular | H+ [extracellular] + Glutamyl-Isoleucyl-Lysine [extracellular] ⇌ H+ [cytosol] + Glutamyl-Isoleucyl-Lysine [cytosol] | several | - | SLC15A1 or SLC15A2 | -
MAR10807: Transport of GluLeu, Extracellular | H+ [extracellular] + Glutamyl-Leucine [extracellular] ⇌ H+ [cytosol] + Glutamyl-Leucine [cytosol] | several | - | SLC15A1 or SLC15A2 | -
MAR10808: Transport of GluMet, Extracellular | H+ [extracellular] + Glutamyl-Methionine [extracellular] ⇌ H+ [cytosol] + Glutamyl-Methionine [cytosol] | several | - | SLC15A1 or SLC15A2 | -
MAR10809: Transport of GluMetHis, Extracellular | H+ [extracellular] + Glutamyl-Methioninyl-Histidine [extracellular] ⇌ H+ [cytosol] + Glutamyl-Methioninyl-Histidine [cytosol] | several | - | SLC15A1 or SLC15A2 | -